Metabolic pathways - Klebsiella pneumoniae 30660/NJST258_1 (part 6 of 11)
KEGG pathway kpa01100
Organism: Klebsiella pneumoniae 30660/NJST258_1 (Prokaryotes > Bacteria > Enterobacteria > Klebsiella)
Derived from the reference map by orthology, which does not show that the pathway is active here.

Betaine biosynthesis, choline => betaine (module M00555, complete in this genome)
2) Betaine aldehyde <=> Betaine. Betaine aldehyde + NAD+ + H2O <=> Betaine + NADH + 2 H+ (R02565, EC 1.2.1.8). Catalysed by betaine-aldehyde dehydrogenase: KPNJ1_04000. Alternatively: Betaine aldehyde + NADP+ + H2O <=> Betaine + NADPH + 2 H+ (R02566, EC 1.2.1.8). Catalysed by betaine-aldehyde dehydrogenase: KPNJ1_04000.

Assimilatory nitrate reduction, nitrate => ammonia (module M00531, complete in this genome)
1) Nitrate <=> Nitrite. Nitrite + Acceptor + H2O <=> Nitrate + Reduced acceptor (R00798, EC 1.7.99.-). Catalysed by nitrate reductase / nitrite oxidoreductase, alpha subunit: KPNJ1_02233, KPNJ1_02597; nitrate reductase / nitrite oxidoreductase, beta subunit: KPNJ1_02234, KPNJ1_02596; assimilatory nitrate reductase catalytic subunit: KPNJ1_02226; nitrate reductase gamma subunit: KPNJ1_02236, KPNJ1_02594.
2) Nitrite <=> Ammonia. Ammonia + 3 NAD+ + 2 H2O <=> Nitrite + 3 NADH + 3 H+ (R00787, EC 1.7.1.15, 1.7.1.4). Catalysed by nitrite reductase [NAD(P)H]: KPNJ1_02225; nitrite reductase (NADH) large subunit: KPNJ1_00384; nitrite reductase (NADH) small subunit: KPNJ1_00383. Alternatively: Ammonia + 3 NADP+ + 2 H2O <=> Nitrite + 3 NADPH + 3 H+ (R00789, EC 1.7.1.4). Catalysed by nitrite reductase [NAD(P)H]: KPNJ1_02225.

Phosphatidylethanolamine (PE) biosynthesis, PA => PS => PE (module M00093, complete in this genome)
1) Phosphatidate <=> CDP-diacylglycerol. CTP + Phosphatidate <=> Diphosphate + CDP-diacylglycerol (R01799, EC 2.7.7.41). Catalysed by phosphatidate cytidylyltransferase: KPNJ1_04532.
2) CDP-diacylglycerol <=> Phosphatidylserine. CDP-diacylglycerol + L-Serine <=> CMP + Phosphatidylserine (R01800, EC 2.7.8.8). Catalysed by CDP-diacylglycerol---serine O-phosphatidyltransferase: KPNJ1_01370.
3) Phosphatidylserine <=> Phosphatidylethanolamine. Phosphatidylserine <=> Phosphatidylethanolamine + CO2 (R02055, EC 4.1.1.65). Catalysed by phosphatidylserine decarboxylase: KPNJ1_05072.

Arginine biosynthesis, ornithine => arginine (module M00844, complete in this genome)
1) Carbamoyl phosphate + L-Ornithine <=> L-Citrulline. Carbamoyl phosphate + L-Ornithine <=> Orthophosphate + L-Citrulline (R01398, EC 2.1.3.3). Catalysed by ornithine carbamoyltransferase: KPNJ1_04955.
2) L-Citrulline + L-Aspartate <=> N-(L-Arginino)succinate. ATP + L-Citrulline + L-Aspartate <=> AMP + Diphosphate + N-(L-Arginino)succinate (R01954, EC 6.3.4.5). Catalysed by argininosuccinate synthase: KPNJ1_00571.
3) N-(L-Arginino)succinate <=> L-Arginine + Fumarate. N-(L-Arginino)succinate <=> Fumarate + L-Arginine (R01086, EC 4.3.2.1). Catalysed by argininosuccinate lyase: KPNJ1_05347.

Cysteine biosynthesis, serine => cysteine (module M00021, complete in this genome)
1) L-Serine <=> O-Acetyl-L-serine. L-Serine + Acetyl-CoA <=> O-Acetyl-L-serine + CoA (R00586, EC 2.3.1.30). Catalysed by serine O-acetyltransferase: KPNJ1_00167.
2) O-Acetyl-L-serine + Hydrogen sulfide <=> L-Cysteine. O-Acetyl-L-serine + Hydrogen sulfide <=> L-Cysteine + Acetate (R00897, EC 2.5.1.47). Catalysed by cysteine synthase: KPNJ1_01577, KPNJ1_04282.

C10-C20 isoprenoid biosynthesis, bacteria (module M00364, complete in this genome)
1) Dimethylallyl diphosphate + Isopentenyl diphosphate <=> Geranyl diphosphate. Dimethylallyl diphosphate + Isopentenyl diphosphate <=> Diphosphate + Geranyl diphosphate (R01658, EC 2.5.1.1). Catalysed by farnesyl diphosphate synthase: KPNJ1_04321.
2) Geranyl diphosphate + Isopentenyl diphosphate <=> trans,trans-Farnesyl diphosphate. Geranyl diphosphate + Isopentenyl diphosphate <=> Diphosphate + trans,trans-Farnesyl diphosphate (R02003, EC 2.5.1.10). Catalysed by farnesyl diphosphate synthase: KPNJ1_04321.
3) trans,trans-Farnesyl diphosphate + Isopentenyl diphosphate <=> Geranylgeranyl diphosphate. Reaction R02061. No gene is listed for this step.

Glutathione biosynthesis, glutamate => glutathione (module M00118, complete in this genome)
1) L-Glutamate <=> gamma-L-Glutamyl-L-cysteine. ATP + L-Glutamate + L-Cysteine <=> ADP + Orthophosphate + gamma-L-Glutamyl-L-cysteine (R00894, EC 6.3.2.2). Catalysed by glutamate---cysteine ligase: KPNJ1_01223; glutamate---cysteine ligase / carboxylate-amine ligase: KPNJ1_04018.
2) gamma-L-Glutamyl-L-cysteine <=> Glutathione. ATP + gamma-L-Glutamyl-L-cysteine + Glycine <=> ADP + Orthophosphate + Glutathione (R00497, EC 6.3.2.3). Catalysed by glutathione synthase: KPNJ1_00849.

Phosphate acetyltransferase-acetate kinase pathway, acetyl-CoA => acetate (module M00579, complete in this genome)
1) Acetyl-CoA <=> Acetyl phosphate. Acetyl-CoA + Orthophosphate <=> CoA + Acetyl phosphate (R00230, EC 2.3.1.8). Catalysed by phosphotransacetylase: KPNJ1_01543; phosphate acetyltransferase: KPNJ1_01653.
2) Acetyl phosphate <=> Acetate. ATP + Acetate <=> ADP + Acetyl phosphate (R00315, EC 2.7.2.1). Catalysed by acetate kinase: KPNJ1_01654.

Glycogen degradation, glycogen => glucose-6P (module M00855, complete in this genome)
1) Starch <=> D-Glucose 1-phosphate. Starch + Orthophosphate <=> Amylose + D-Glucose 1-phosphate (R02111, EC 2.4.1.1). Catalysed by glycogen phosphorylase: KPNJ1_00336, KPNJ1_00346; 4-alpha-glucanotransferase: KPNJ1_00347; pullulanase: KPNJ1_04561; glycogen debranching enzyme: KPNJ1_00333.
2) D-Glucose 1-phosphate <=> D-Glucose 6-phosphate (R08639, EC 5.4.2.2). Catalysed by phosphoglucomutase: KPNJ1_03873.

Proline degradation, proline => glutamate (module M00970, complete in this genome)
1) L-Proline <=> (S)-1-Pyrroline-5-carboxylate. L-Proline + Quinone <=> (S)-1-Pyrroline-5-carboxylate + Hydroquinone (R01253, EC 1.5.5.2). Catalysed by RHH-type transcriptional regulator, proline utilization regulon repressor / proline dehydrogenase / delta 1-pyrroline-5-carboxylate dehydrogenase: KPNJ1_03485.
2) (S)-1-Pyrroline-5-carboxylate <=> L-Glutamate 5-semialdehyde. L-Glutamate 5-semialdehyde <=> (S)-1-Pyrroline-5-carboxylate + H2O (R03314). Non-enzymatic.
3) L-Glutamate 5-semialdehyde <=> L-Glutamate. L-Glutamate 5-semialdehyde + NADP+ + H2O <=> L-Glutamate + NADPH + H+ (R13148, EC 1.2.1.88). Catalysed by RHH-type transcriptional regulator, proline utilization regulon repressor / proline dehydrogenase / delta 1-pyrroline-5-carboxylate dehydrogenase: KPNJ1_03485.

UDP-ManNAcA biosynthesis, UDP-GlcNAc => UDP-ManNAcA (module M01014, complete in this genome)
1) UDP-N-acetyl-alpha-D-glucosamine <=> UDP-N-acetyl-D-mannosamine (R00420, EC 5.1.3.14). Catalysed by UDP-N-acetylglucosamine 2-epimerase (non-hydrolysing): KPNJ1_05307.
2) UDP-N-acetyl-D-mannosamine <=> UDP-N-acetyl-D-mannosaminouronate. UDP-N-acetyl-D-mannosamine + 2 NAD+ + H2O <=> UDP-N-acetyl-D-mannosaminouronate + 2 NADH + 2 H+ (R03317, EC 1.1.1.336). Catalysed by UDP-N-acetyl-D-mannosaminuronic acid dehydrogenase: KPNJ1_05306.

Cobalamin biosynthesis, anaerobic, uroporphyrinogen III => sirohydrochlorin => cobyrinate a,c-diamide (module M00924, partly present)
1) Uroporphyrinogen III <=> Precorrin 2. Reaction R03194 (KPNJ1_00382, KPNJ1_01127, KPNJ1_05294), as in step 6 of module M00846.
2) Precorrin 2 <=> Sirohydrochlorin. Reaction R03947 (KPNJ1_00382, KPNJ1_01127), as in step 7 of module M00846.
3) Sirohydrochlorin <=> Cobalt-sirohydrochlorin. Sirohydrochlorin + Cobalt ion <=> Cobalt-sirohydrochlorin + 2 H+ (R05807, EC 4.99.1.3). Catalysed by sirohydrochlorin cobaltochelatase: KPNJ1_01056.
4) Cobalt-sirohydrochlorin <=> Cobalt-factor III. Cobalt-sirohydrochlorin + S-Adenosyl-L-methionine <=> Cobalt-factor III + S-Adenosyl-L-homocysteine (R05808, EC 2.1.1.151). Catalysed by precorrin-2/cobalt-factor-2 C20-methyltransferase: KPNJ1_01057.
5) Cobalt-factor III <=> Cobalt-precorrin 4. S-Adenosyl-L-methionine + Cobalt-factor III + Reduced acceptor <=> S-Adenosyl-L-homocysteine + Cobalt-precorrin 4 + Acceptor (R11580, EC 2.1.1.272). Catalysed by precorrin-3B C17-methyltransferase / cobalt-factor III methyltransferase: KPNJ1_01054.
6) Cobalt-precorrin 4 <=> Cobalt-precorrin 5A. Cobalt-precorrin 4 + S-Adenosyl-L-methionine <=> Cobalt-precorrin 5A + S-Adenosyl-L-homocysteine (R05810, EC 2.1.1.271). Catalysed by precorrin-4/cobalt-precorrin-4 C11-methyltransferase: KPNJ1_01052.
7) Cobalt-precorrin 5A <=> Cobalt-precorrin 5B. Cobalt-precorrin 5A + H2O <=> Cobalt-precorrin 5B + Acetaldehyde (R07772, EC 3.7.1.12). Catalysed by cobalt-precorrin 5A hydrolase: KPNJ1_01053.
8) Cobalt-precorrin 5B <=> Cobalt-precorrin 6. Cobalt-precorrin 5B + S-Adenosyl-L-methionine <=> Cobalt-precorrin 6 + S-Adenosyl-L-homocysteine (R07773, EC 2.1.1.195). Catalysed by cobalt-precorrin-5B (C1)-methyltransferase: KPNJ1_01049.
9) Cobalt-precorrin 6 <=> Cobalt-dihydro-precorrin 6. Cobalt-precorrin 6 + NADH + H+ <=> Cobalt-dihydro-precorrin 6 + NAD+ (R05812, EC 1.3.1.106). Catalysed by precorrin-6A/cobalt-precorrin-6A reductase: KPNJ1_01055.
10) Cobalt-dihydro-precorrin 6 <=> Cobalt-precorrin 7. Cobalt-dihydro-precorrin 6 + S-Adenosyl-L-methionine <=> Cobalt-precorrin 7 + S-Adenosyl-L-homocysteine + CO2 (R07774, EC 2.1.1.196). Catalysed by cobalt-precorrin-6B (C15)-methyltransferase: KPNJ1_01051.
11) Cobalt-precorrin 7 <=> Cobalt-precorrin 8. Cobalt-precorrin 7 + S-Adenosyl-L-methionine <=> Cobalt-precorrin 8 + S-Adenosyl-L-homocysteine (R07775, EC 2.1.1.289). Catalysed by cobalt-precorrin-7 (C5)-methyltransferase: KPNJ1_01050.
12) Cobalt-precorrin 8 <=> Cobyrinate (R05814, EC 5.4.99.60). Catalysed by precorrin-8X/cobalt-precorrin-8 methylmutase: KPNJ1_01048.
13) Cobyrinate <=> Cob(II)yrinate a,c diamide. Cobyrinate + 2 L-Glutamine + 2 ATP + 2 H2O <=> Cob(II)yrinate a,c diamide + 2 L-Glutamate + 2 ADP + 2 Orthophosphate (R05815, EC 6.3.5.11). Catalysed by cobyrinic acid a,c-diamide synthase: KPNJ1_01046.

Reductive citrate cycle (Arnon-Buchanan cycle) (module M00173, partly present)
1) Acetyl-CoA <=> Pyruvate. Reaction R01196 (KPNJ1_03045), as in the alternative to steps 1-3 of module M00307. Alternatively: Reaction R10866 (KPNJ1_03045), as in the alternative to steps 1-3 of module M00307.
2) Pyruvate <=> Phosphoenolpyruvate. ATP + Pyruvate + H2O <=> AMP + Phosphoenolpyruvate + Orthophosphate (R00199, EC 2.7.9.2). Catalysed by pyruvate, water dikinase: KPNJ1_02294.
3) Phosphoenolpyruvate <=> Oxaloacetate. Orthophosphate + Oxaloacetate <=> H2O + Phosphoenolpyruvate + CO2 (R00345, EC 4.1.1.31). Catalysed by phosphoenolpyruvate carboxylase: KPNJ1_05351.
4) Oxaloacetate <=> (S)-Malate. Reaction R00342 (KPNJ1_00515), as in step 10 of module M00009.
5) (S)-Malate <=> Fumarate. Reaction R01082 (KPNJ1_02330, KPNJ1_02935, KPNJ1_02973, KPNJ1_02972), as in step 9 of module M00009.
6) Fumarate <=> Succinate. Reaction R02164 (KPNJ1_03850, KPNJ1_03849, KPNJ1_03852, KPNJ1_03851, KPNJ1_05076, KPNJ1_05077, KPNJ1_05078, KPNJ1_05079), as in step 8 of module M00009.
7) Succinate <=> Succinyl-CoA. Reaction R00405 (KPNJ1_03845, KPNJ1_03846), as in step 7 of module M00009.
8) Succinyl-CoA <=> 2-Oxoglutarate. Reaction R01197. No gene is listed for this step.
9) 2-Oxoglutarate <=> Isocitrate. Reaction R00267 (KPNJ1_03388), as in step 3 of module M00009.
10) Isocitrate <=> cis-Aconitate. Reaction R01900 (KPNJ1_03228, KPNJ1_04605), as in step 2 of module M00009.
11) cis-Aconitate <=> Citrate. Reaction R01325 (KPNJ1_03228, KPNJ1_04605), as in step 2 of module M00009.
12) Citrate <=> (3S)-Citryl-CoA. Reaction R01322. No gene is listed for this step.
13) (3S)-Citryl-CoA <=> Oxaloacetate + Acetyl-CoA. Reaction R00354. No gene is listed for this step.

Cobalamin biosynthesis, aerobic, uroporphyrinogen III => precorrin 2 => cobyrinate a,c-diamide (module M00925, partly present)
1) Uroporphyrinogen III <=> Precorrin 2. Reaction R03194 (KPNJ1_00382, KPNJ1_01127, KPNJ1_05294), as in step 6 of module M00846.
2) Precorrin 2 <=> Precorrin 3A. S-Adenosyl-L-methionine + Precorrin 2 <=> S-Adenosyl-L-homocysteine + Precorrin 3A + H+ (R03948, EC 2.1.1.130). Catalysed by precorrin-2/cobalt-factor-2 C20-methyltransferase: KPNJ1_01057.
3) Precorrin 3A <=> Precorrin 3B. Reaction R05217. No gene is listed for this step.
4) Precorrin 3B <=> Precorrin 4. S-Adenosyl-L-methionine + Precorrin 3B <=> S-Adenosyl-L-homocysteine + Precorrin 4 (R05180, EC 2.1.1.131). Catalysed by precorrin-3B C17-methyltransferase / cobalt-factor III methyltransferase: KPNJ1_01054.
5) Precorrin 4 <=> Precorrin 5. S-Adenosyl-L-methionine + Precorrin 4 <=> S-Adenosyl-L-homocysteine + Precorrin 5 (R05181, EC 2.1.1.133). Catalysed by precorrin-4/cobalt-precorrin-4 C11-methyltransferase: KPNJ1_01052.
6) Precorrin 5 <=> Precorrin 6X. Reaction R05219. No gene is listed for this step.
7) Precorrin 6X <=> Precorrin 6Y. Precorrin 6Y + NADP+ <=> Precorrin 6X + NADPH + H+ (R05150, EC 1.3.1.54). Catalysed by precorrin-6A/cobalt-precorrin-6A reductase: KPNJ1_01055.
8) Precorrin 6Y <=> Precorrin 8X. Reaction R05149. No gene is listed for this step.
9) Precorrin 8X <=> Hydrogenobyrinate (R05177, EC 5.4.99.61). Catalysed by precorrin-8X/cobalt-precorrin-8 methylmutase: KPNJ1_01048.
10) Hydrogenobyrinate <=> Hydrogenobyrinate a,c diamide. Hydrogenobyrinate + 2 L-Glutamine + 2 ATP + 2 H2O <=> Hydrogenobyrinate a,c diamide + 2 Orthophosphate + 2 L-Glutamate + 2 ADP (R05224, EC 6.3.5.9). Catalysed by cobyrinic acid a,c-diamide synthase: KPNJ1_01046.
11) Hydrogenobyrinate a,c diamide <=> Cob(II)yrinate a,c diamide. Reaction R05227. No gene is listed for this step.

Formaldehyde assimilation, serine pathway (module M00346, partly present)
1) Glycine <=> L-Serine. 5,10-Methylenetetrahydrofolate + Glycine + H2O <=> Tetrahydrofolate + L-Serine (R00945, EC 2.1.2.1). Catalysed by glycine hydroxymethyltransferase: KPNJ1_01405.
2) L-Serine <=> Hydroxypyruvate. Reaction R00588. No gene is listed for this step.
3) Hydroxypyruvate <=> D-Glycerate. D-Glycerate + NAD+ <=> Hydroxypyruvate + NADH + H+ (R01388, EC 1.1.1.81). Catalysed by glyoxylate/hydroxypyruvate/2-ketogluconate reductase: KPNJ1_00209; glyoxylate/hydroxypyruvate reductase: KPNJ1_01269, KPNJ1_03471.
4) D-Glycerate <=> 2-Phospho-D-glycerate. D-Glycerate + ATP <=> 2-Phospho-D-glycerate + ADP (R08572, EC 2.7.1.165). Catalysed by glycerate 2-kinase: KPNJ1_00617, KPNJ1_01110, KPNJ1_02797; glycerate 2-kinase: KPNJ1_03249.
5) 2-Phospho-D-glycerate <=> Phosphoenolpyruvate. Reaction R00658 (KPNJ1_01117), as in step 9 of module M00001.
6) Phosphoenolpyruvate <=> Oxaloacetate. Reaction R00345 (KPNJ1_05351), as in step 3 of module M00173.
7) Oxaloacetate <=> (S)-Malate. Reaction R00342 (KPNJ1_00515), as in step 10 of module M00009.
8) (S)-Malate <=> L-Malyl-CoA. Reaction R01256. No gene is listed for this step.
9) L-Malyl-CoA <=> Glyoxylate. Reaction R00473. No gene is listed for this step.
10) Glyoxylate <=> Glycine. Reaction R00588. No gene is listed for this step.

Xylene degradation, xylene => methylbenzoate (module M00537, partly present)
1) p-Xylene <=> 4-Methylbenzyl alcohol. Reaction R05288. No gene is listed for this step.
2) 4-Methylbenzyl alcohol <=> p-Tolualdehyde. 4-Methylbenzyl alcohol + NAD+ <=> p-Tolualdehyde + NADH + H+ (R05282, EC 1.1.1.90). Catalysed by aryl-alcohol dehydrogenase: KPNJ1_02526.
3) p-Tolualdehyde <=> Toluate. p-Tolualdehyde + NADP+ + H2O <=> Toluate + NADPH + H+ (R05289, EC 1.2.1.28). Catalysed by benzaldehyde dehydrogenase (NAD): KPNJ1_02559.
4) New starting compound: o-Xylene <=> 2-Methylbenzyl alcohol. Reaction R05442. No gene is listed for this step.
5) 2-Methylbenzyl alcohol <=> 2-Methylbenzaldehyde. 2-Methylbenzyl alcohol + NAD+ <=> 2-Methylbenzaldehyde + NADH + H+ (R05348, EC 1.1.1.90). Catalysed by aryl-alcohol dehydrogenase: KPNJ1_02526.
6) 2-Methylbenzaldehyde <=> o-Toluate. 2-Methylbenzaldehyde + NADP+ + H2O <=> o-Toluate + NADPH + H+ (R05663, EC 1.2.1.28). Catalysed by benzaldehyde dehydrogenase (NAD): KPNJ1_02559.
7) New starting compound: m-Xylene <=> 3-Methylbenzyl alcohol. Reaction R05443. No gene is listed for this step.
8) 3-Methylbenzyl alcohol <=> 3-Methylbenzaldehyde. 3-Methylbenzyl alcohol + NAD+ <=> 3-Methylbenzaldehyde + NADH + H+ (R05347, EC 1.1.1.90). Catalysed by aryl-alcohol dehydrogenase: KPNJ1_02526.
9) 3-Methylbenzaldehyde <=> m-Methylbenzoate. 3-Methylbenzaldehyde + NADP+ + H2O <=> m-Methylbenzoate + NADPH + H+ (R05664, EC 1.2.1.28). Catalysed by benzaldehyde dehydrogenase (NAD): KPNJ1_02559.

Methylcitrate cycle (module M00982, partly present)
1) Oxaloacetate + Propanoyl-CoA <=> 2-Methylcitrate. Reaction R00931. No gene is listed for this step.
2) 2-Methylcitrate <=> 2-Methyl-trans-aconitate. Reaction R11263. No gene is listed for this step.
3) 2-Methyl-trans-aconitate <=> (Z)-But-2-ene-1,2,3-tricarboxylate. Reaction R11264. No gene is listed for this step.
4) (Z)-But-2-ene-1,2,3-tricarboxylate <=> (2S,3R)-3-Hydroxybutane-1,2,3-tricarboxylate. (2S,3R)-3-Hydroxybutane-1,2,3-tricarboxylate <=> (Z)-But-2-ene-1,2,3-tricarboxylate + H2O (R04425, EC 4.2.1.99). Catalysed by aconitate hydratase 2 / 2-methylisocitrate dehydratase: KPNJ1_04605.
5) (2S,3R)-3-Hydroxybutane-1,2,3-tricarboxylate <=> Succinate. (2S,3R)-3-Hydroxybutane-1,2,3-tricarboxylate <=> Pyruvate + Succinate (R00409, EC 4.1.3.30). Catalysed by isocitrate/methylisocitrate lyase: KPNJ1_05197.
6) Succinate <=> Fumarate. Reaction R02164 (KPNJ1_03850, KPNJ1_03849, KPNJ1_03852, KPNJ1_03851, KPNJ1_05076, KPNJ1_05077, KPNJ1_05078, KPNJ1_05079), as in step 8 of module M00009.
7) Fumarate <=> (S)-Malate. Reaction R01082 (KPNJ1_02330, KPNJ1_02935, KPNJ1_02973, KPNJ1_02972), as in step 9 of module M00009.
8) (S)-Malate <=> Oxaloacetate. Reaction R00342 (KPNJ1_00515), as in step 10 of module M00009. Alternatively: Reaction R00361 (KPNJ1_01724, KPNJ1_02924), as in step 10 of module M00009.

Biotin biosynthesis, pimeloyl-ACP/CoA => biotin (module M00123, partly present)
1) Pimeloyl-[acyl-carrier protein] <=> 8-Amino-7-oxononanoate. Pimeloyl-[acyl-carrier protein] + L-Alanine <=> 8-Amino-7-oxononanoate + Acyl-carrier protein + CO2 (R10124, EC 2.3.1.47). Catalysed by 8-amino-7-oxononanoate synthase: KPNJ1_03787.
2) New starting compound: Pimeloyl-CoA <=> 8-Amino-7-oxononanoate. Pimeloyl-CoA + L-Alanine <=> 8-Amino-7-oxononanoate + CoA + CO2 (R03210, EC 2.3.1.47). Catalysed by 8-amino-7-oxononanoate synthase: KPNJ1_03787.
3) 8-Amino-7-oxononanoate <=> 7,8-Diaminononanoate. S-Adenosyl-L-methionine + 8-Amino-7-oxononanoate <=> S-Adenosyl-4-methylthio-2-oxobutanoate + 7,8-Diaminononanoate (R03231, EC 2.6.1.62). Catalysed by adenosylmethionine---8-amino-7-oxononanoate aminotransferase: KPNJ1_03789.
4) 7,8-Diaminononanoate <=> Dethiobiotin. Reaction R03182. No gene is listed for this step.
5) Dethiobiotin <=> Biotin. Dethiobiotin + Sulfur donor + 2 S-Adenosyl-L-methionine + 2 e- + 2 H+ <=> Biotin + 2 L-Methionine + 2 5'-Deoxyadenosine (R01078, EC 2.8.1.6). Catalysed by biotin synthase: KPNJ1_03788.

Purine degradation, xanthine => urea (module M00546, partly present)
1) Xanthine <=> Urate. Reaction R02103 or R02107. No gene is listed for this step.
2) Urate <=> 5-Hydroxyisourate. Urate + NADH + H+ + Oxygen <=> 5-Hydroxyisourate + NAD+ + H2O (R09514, EC 1.14.13.113). Catalysed by FAD-dependent urate hydroxylase: KPNJ1_02826.
3) 5-Hydroxyisourate <=> 5-Hydroxy-2-oxo-4-ureido-2,5-dihydro-1H-imidazole-5-carboxylate. 5-Hydroxyisourate + H2O <=> 5-Hydroxy-2-oxo-4-ureido-2,5-dihydro-1H-imidazole-5-carboxylate (R06601, EC 3.5.2.17). Catalysed by 5-hydroxyisourate hydrolase: KPNJ1_02823, KPNJ1_04129.
4) 5-Hydroxy-2-oxo-4-ureido-2,5-dihydro-1H-imidazole-5-carboxylate <=> (S)-Allantoin. 5-Hydroxy-2-oxo-4-ureido-2,5-dihydro-1H-imidazole-5-carboxylate <=> (S)-Allantoin + CO2 (R06604, EC 4.1.1.97). Catalysed by 2-oxo-4-hydroxy-4-carboxy-5-ureidoimidazoline decarboxylase: KPNJ1_02824.
5) (S)-Allantoin <=> Allantoate. (S)-Allantoin + H2O <=> Allantoate (R02425, EC 3.5.2.5). Catalysed by allantoinase: KPNJ1_02697.
6) Allantoate <=> Urea. Reaction R02422. No gene is listed for this step.

Cysteine biosynthesis, methionine => cysteine (module M00609, partly present)
1) L-Methionine <=> S-Adenosyl-L-methionine. Reaction R00177 (KPNJ1_00854), as in step 1 of module M00034.
2) S-Adenosyl-L-methionine <=> S-Adenosyl-L-homocysteine. Reaction R10404. No gene is listed for this step.
3) S-Adenosyl-L-homocysteine <=> S-Ribosyl-L-homocysteine. S-Adenosyl-L-homocysteine + H2O <=> S-Ribosyl-L-homocysteine + Adenine (R00194, EC 3.2.2.9). Catalysed by adenosylhomocysteine nucleosidase: KPNJ1_04546.
4) S-Ribosyl-L-homocysteine <=> L-Homocysteine. S-Ribosyl-L-homocysteine <=> (S)-4,5-Dihydroxypentane-2,3-dione + L-Homocysteine (R01291, EC 4.4.1.21). Catalysed by S-ribosylhomocysteine lyase: KPNJ1_01224.
5) L-Homocysteine <=> L-Cystathionine. Reaction R10305. No gene is listed for this step.
6) L-Cystathionine <=> L-Cysteine. L-Cystathionine + H2O <=> L-Cysteine + Ammonia + 2-Oxobutanoate (R01001, EC 4.4.1.1). Catalysed by cystathionine gamma-lyase: KPNJ1_00759.

Adenine ribonucleotide degradation, AMP => Urate (module M00958, partly present)
1) AMP <=> IMP. Reaction R00181. No gene is listed for this step.
2) IMP <=> Inosine. IMP + H2O <=> Inosine + Orthophosphate (R01126, EC 3.1.3.5, 3.1.3.-). Catalysed by 5'-nucleotidase: KPNJ1_03888; 5'/3'-nucleotidase: KPNJ1_01136; 5'-nucleotidase / UDP-sugar diphosphatase: KPNJ1_04226; GMP/IMP 5'-nucleotidase: KPNJ1_00365.
3) From the substrate of step 1: AMP <=> Adenosine. AMP + H2O <=> Adenosine + Orthophosphate (R00183, EC 3.1.3.5). Catalysed by 5'-nucleotidase: KPNJ1_03888; 5'/3'-nucleotidase: KPNJ1_01136; 5'-nucleotidase / UDP-sugar diphosphatase: KPNJ1_04226.
4) Adenosine <=> Inosine. Adenosine + H2O <=> Inosine + Ammonia (R01560, EC 3.5.4.4). Catalysed by adenosine deaminase: KPNJ1_02511; purine-nucleoside/S-methyl-5'-thioadenosine phosphorylase / adenosine deaminase: KPNJ1_01365, KPNJ1_02347.
5) Inosine <=> Hypoxanthine. Inosine + Orthophosphate <=> Hypoxanthine + alpha-D-Ribose 1-phosphate (R01863, EC 2.4.2.1). Catalysed by purine-nucleoside phosphorylase: KPNJ1_04765; purine-nucleoside/S-methyl-5'-thioadenosine phosphorylase / adenosine deaminase: KPNJ1_01365, KPNJ1_02347; purine/pyrimidine-nucleoside phosphorylase: KPNJ1_04365.
6) Hypoxanthine <=> Xanthine. Reaction R01768 or R01769. No gene is listed for this step.
7) Xanthine <=> Urate. Reaction R02103 or R02107. No gene is listed for this step.

GABA (gamma-Aminobutyrate) shunt (module M00027, partly present)
1) L-Glutamate <=> 4-Aminobutanoate. Reaction R00261. No gene is listed for this step.
2) 4-Aminobutanoate <=> Succinate semialdehyde. 4-Aminobutanoate + 2-Oxoglutarate <=> Succinate semialdehyde + L-Glutamate (R01648, EC 2.6.1.19). Catalysed by 4-aminobutyrate aminotransferase: KPNJ1_00302; 4-aminobutyrate aminotransferase / (S)-3-amino-2-methylpropionate transaminase / 5-aminovalerate transaminase: KPNJ1_04466.
3) Succinate semialdehyde <=> Succinate. Succinate semialdehyde + NAD+ + H2O <=> Succinate + NADH + H+ (R00713, EC 1.2.1.16, 1.2.1.24). Catalysed by succinate-semialdehyde dehydrogenase / glutarate-semialdehyde dehydrogenase: KPNJ1_03517, KPNJ1_04465, KPNJ1_04840; succinate-semialdehyde dehydrogenase: KPNJ1_02859. Alternatively: Succinate semialdehyde + NADP+ + H2O <=> Succinate + NADPH + H+ (R00714, EC 1.2.1.16, 1.2.1.79). Catalysed by succinate-semialdehyde dehydrogenase / glutarate-semialdehyde dehydrogenase: KPNJ1_03517, KPNJ1_04465, KPNJ1_04840; succinate-semialdehyde dehydrogenase: KPNJ1_02859.

C1-unit interconversion, prokaryotes (module M00140, partly present)
1) Tetrahydrofolate <=> 5,10-Methylenetetrahydrofolate. Reaction R00945 (KPNJ1_01405), as in step 1 of module M00346.
2) 5,10-Methylenetetrahydrofolate <=> 5,10-Methenyltetrahydrofolate. 5,10-Methylenetetrahydrofolate + NADP+ <=> 5,10-Methenyltetrahydrofolate + NADPH (R01220, EC 1.5.1.5). Catalysed by methylenetetrahydrofolate dehydrogenase (NADP+) / methenyltetrahydrofolate cyclohydrolase: KPNJ1_04201.
3) 5,10-Methenyltetrahydrofolate <=> 10-Formyltetrahydrofolate. 5,10-Methenyltetrahydrofolate + H2O <=> 10-Formyltetrahydrofolate + H+ (R01655, EC 3.5.4.9). Catalysed by methylenetetrahydrofolate dehydrogenase (NADP+) / methenyltetrahydrofolate cyclohydrolase: KPNJ1_04201.
4) 10-Formyltetrahydrofolate <=> Tetrahydrofolate. Reaction R00943. No gene is listed for this step.

Isoleucine biosynthesis, pyruvate => 2-oxobutanoate (module M00535, partly present)
1) Pyruvate <=> (R)-2-Methylmalate. Reaction R07399. No gene is listed for this step.
2) (R)-2-Methylmalate <=> 2-Methylmaleate. (R)-2-Methylmalate <=> 2-Methylmaleate + H2O (R03896, EC 4.2.1.35). Catalysed by 3-isopropylmalate/(R)-2-methylmalate dehydratase large subunit: KPNJ1_04659; 3-isopropylmalate/(R)-2-methylmalate dehydratase small subunit: KPNJ1_04660.
3) 2-Methylmaleate <=> D-erythro-3-Methylmalate. 2-Methylmaleate + H2O <=> D-erythro-3-Methylmalate (R03898, EC 4.2.1.35). Catalysed by 3-isopropylmalate/(R)-2-methylmalate dehydratase large subunit: KPNJ1_04659; 3-isopropylmalate/(R)-2-methylmalate dehydratase small subunit: KPNJ1_04660.
4) D-erythro-3-Methylmalate <=> 2-Oxobutanoate. 2-Oxobutanoate + CO2 + NADH + H+ <=> D-erythro-3-Methylmalate + NAD+ (R00994, EC 1.1.1.85). Catalysed by 3-isopropylmalate dehydrogenase: KPNJ1_04658.

Guanine ribonucleotide degradation, GMP => Urate (module M00959, partly present)
1) GMP <=> Guanosine. GMP + H2O <=> Guanosine + Orthophosphate (R01227, EC 3.1.3.5, 3.1.3.-). Catalysed by 5'-nucleotidase: KPNJ1_03888; 5'/3'-nucleotidase: KPNJ1_01136; 5'-nucleotidase / UDP-sugar diphosphatase: KPNJ1_04226; GMP/IMP 5'-nucleotidase: KPNJ1_00365.
2) Guanosine <=> Guanine. Guanosine + Orthophosphate <=> Guanine + alpha-D-Ribose 1-phosphate (R02147, EC 2.4.2.1). Catalysed by purine-nucleoside phosphorylase: KPNJ1_04765; purine-nucleoside/S-methyl-5'-thioadenosine phosphorylase / adenosine deaminase: KPNJ1_01365, KPNJ1_02347; purine/pyrimidine-nucleoside phosphorylase: KPNJ1_04365.
3) Guanine <=> Xanthine. Guanine + H2O <=> Xanthine + Ammonia (R01676, EC 3.5.4.3). Catalysed by guanine deaminase: KPNJ1_01604, KPNJ1_02693.
4) Xanthine <=> Urate. Reaction R02103 or R02107. No gene is listed for this step.

Toluene degradation, toluene => benzoate (module M00538, partly present)
1) Toluene <=> Benzyl alcohol. Reaction R02550. No gene is listed for this step.
2) Benzyl alcohol <=> Benzaldehyde. Benzyl alcohol + NAD+ <=> Benzaldehyde + NADH + H+ (R01763, EC 1.1.1.90). Catalysed by aryl-alcohol dehydrogenase: KPNJ1_02526.
3) Benzaldehyde <=> Benzoate. Benzaldehyde + NAD+ + H2O <=> Benzoate + NADH + H+ (R01419, EC 1.2.1.28). Catalysed by benzaldehyde dehydrogenase (NAD): KPNJ1_02559.

GDP-DDmanHep biosynthesis, sedoheptulose-7P => GDP-DDmanHep (module M01028, partly present)
1) Sedoheptulose 7-phosphate <=> D-glycero-alpha-D-manno-Heptose 7-phosphate (R09769, EC 5.3.1.28). Catalysed by D-sedoheptulose 7-phosphate isomerase: KPNJ1_04484.
2) D-glycero-alpha-D-manno-Heptose 7-phosphate <=> D-glycero-alpha-D-manno-Heptose 1,7-bisphosphate. Reaction R09770. No gene is listed for this step.
3) D-glycero-alpha-D-manno-Heptose 1,7-bisphosphate <=> D-glycero-alpha-D-manno-Heptose 1-phosphate. D-glycero-alpha-D-manno-Heptose 1,7-bisphosphate + H2O <=> D-glycero-alpha-D-manno-Heptose 1-phosphate + Orthophosphate (R09771, EC 3.1.3.83). Catalysed by D-glycero-D-manno-heptose 1,7-bisphosphate phosphatase: KPNJ1_04505.
4) D-glycero-alpha-D-manno-Heptose 1-phosphate <=> GDP-D-glycero-alpha-D-manno-heptose. Reaction R09772. No gene is listed for this step.

Further reactions
  3-Hydroxypropionyl-CoA <=> Propenoyl-CoA. 3-Hydroxypropionyl-CoA <=> Propenoyl-CoA + H2O (R03045, EC 4.2.1.17). Catalysed by enoyl-CoA hydratase: KPNJ1_03023; 3-hydroxyacyl-CoA dehydrogenase / enoyl-CoA hydratase / 3-hydroxybutyryl-CoA epimerase: KPNJ1_01615; 3-hydroxyacyl-CoA dehydrogenase / enoyl-CoA hydratase / 3-hydroxybutyryl-CoA epimerase / enoyl-CoA isomerase: KPNJ1_05254.
  Propenoyl-CoA <=> Propanoyl-CoA. Propanoyl-CoA + NADP+ <=> Propenoyl-CoA + NADPH + H+ (R00919, EC 1.3.1.-). Catalysed by acrylyl-CoA reductase (NADPH): KPNJ1_01972.
  2-Hydroxymuconate <=> gamma-Oxalocrotonate (R03966, EC 5.3.2.6). Catalysed by 4-oxalocrotonate tautomerase: KPNJ1_02584.
  2-Hydroxy-5-methyl-cis,cis-muconate <=> 2-Oxo-5-methyl-cis-muconate (R05389, EC 5.3.2.6). Catalysed by 4-oxalocrotonate tautomerase: KPNJ1_02584.
  Propanal <=> Propanoyl-CoA. Propanal + NAD+ + CoA <=> Propanoyl-CoA + NADH + H+ (R09097, EC 1.2.1.87). Catalysed by propionaldehyde dehydrogenase: KPNJ1_01028.
  3-Oxo-OPC8-CoA <=> OPC6-CoA. OPC6-CoA + Acetyl-CoA <=> CoA + 3-Oxo-OPC8-CoA (R07891, EC 2.3.1.16). Catalysed by acetyl-CoA acyltransferase: KPNJ1_01613, KPNJ1_05255.
  3-Oxo-OPC6-CoA <=> OPC4-CoA. OPC4-CoA + Acetyl-CoA <=> CoA + 3-Oxo-OPC6-CoA (R07895, EC 2.3.1.16). Catalysed by acetyl-CoA acyltransferase: KPNJ1_01613, KPNJ1_05255.
  3-Oxo-OPC4-CoA <=> (+)-7-Isojasmonic acid CoA. (+)-7-Isojasmonic acid CoA + Acetyl-CoA <=> CoA + 3-Oxo-OPC4-CoA (R07899, EC 2.3.1.16). Catalysed by acetyl-CoA acyltransferase: KPNJ1_01613, KPNJ1_05255.
  2-Oxoglutarate <=> L-Glutamate. L-Glutamate + NADP+ + H2O <=> 2-Oxoglutarate + Ammonia + NADPH + H+ (R00248, EC 1.4.1.13, 1.4.1.3, 1.4.1.4). Catalysed by glutamate dehydrogenase (NAD(P)+): KPNJ1_03005; glutamate dehydrogenase (NADP+): KPNJ1_03299; glutamate synthase (NADPH) large chain: KPNJ1_00527; glutamate synthase (NADPH) small chain: KPNJ1_00526.
